One subsystem of AGORA2 Escherichia coli B799, a genome-scale metabolic model of Escherichia coli B799, version 2.01: 8 reactions and 15 genes.

- 2-Dehydro-3-deoxy-L-pentonate → 2,5-Dioxopentanoate + H2O in the cytosol. 2-Dehydro-3-deoxy-L-arabinonate hydro-lyase (EC 4.2.1.43), encoded by ESTG_RS22260 or WP_000048190.1. MetaNetX MNXR7131.
- L-ascorbate-6-phosphate + H2O → 3-keto-L-gulonate-6-phosphate + H+ in the cytosol. L-ascorbate 6-phosphate lactonase (EC 3.1.1.-), encoded by ESTG_RS05590. MetaNetX MNXR68413.
- D-Galactarate → 5-Dehydro-4-deoxy-D-glucarate + H2O in the cytosol. galactarate dehydratase (EC 4.2.1.42), encoded by ESTG_RS15850 or (WP_000699385.1 or WP_001226604.1 or ESTG_RS22345 or WP_000049962.1 or ESTG_RS22330 or ESTG_RS12545). MetaNetX MNXR2498.
- 5-Dehydro-4-deoxy-D-glucarate → 2-Hydroxy-3-oxopropanoate + Pyruvate in the cytosol. 5-dehydro-4-deoxyglucarate aldolase (EC 4.1.2.20), encoded by ESTG_RS15860. MetaNetX MNXR2674.
- 2-Hydroxy-3-oxopropanoate + Pyruvate ⇌ 2-Dehydro-3-deoxy-D-glucarate in the cytosol. 2-dehydro-3-deoxyglucarate aldolase (EC 4.1.2.20), encoded by ESTG_RS15860. MetaNetX MNXR6097.
- D-glucarate(2-) → 5-Dehydro-4-deoxy-D-glucarate + H2O in the cytosol. glucarate dehydratase (EC 4.2.1.40), encoded by WP_000098271.1 or WP_000211813.1 or ESTG_RS18140. MetaNetX MNXR2675.
- D-glucarate(2-) → 2-Dehydro-3-deoxy-D-glucarate + H2O in the cytosol. D-glucarate hydro-lyase (EC 4.2.1.40), encoded by ESTG_RS18140 or WP_000211813.1 or WP_000098271.1. MetaNetX MNXR17798.
- L-gulono-1,4-lactone + H2O ⇌ L-gulonate + H+ in the cytosol. L-Gulono-1,4-lactone lactonohydrolase, encoded by WP_000635545.1.

Genes: ESTG_RS22260, WP_000048190.1, ESTG_RS15860, ESTG_RS05590, ESTG_RS15850, WP_000699385.1, WP_001226604.1, ESTG_RS22345, WP_000049962.1, ESTG_RS22330, ESTG_RS12545, WP_000098271.1, WP_000211813.1, ESTG_RS18140, WP_000635545.1

Subsystem: Ascorbate and aldarate metabolism